Metabolic pathways - Burkholderia sp. JP2-270 (part 4 of 11)
KEGG pathway burk01100
Organism: Burkholderia sp. JP2-270 (Prokaryotes > Bacteria > Betaproteobacteria > Burkholderia)
The steps and any description are KEGG's general ones. This genome's genes are matched to them by orthology.

Tyrosine degradation, tyrosine => homogentisate (module M00044, complete in this genome):
2. 3-(4-Hydroxyphenyl)pyruvate <=> Homogentisate. 3-(4-Hydroxyphenyl)pyruvate + Oxygen <=> Homogentisate + CO2 (R02521, EC 1.13.11.27). Catalysed by 4-hydroxyphenylpyruvate dioxygenase: hppD (DM992_02570), DM992_18290.
3. Homogentisate <=> 4-Maleylacetoacetate. Homogentisate + Oxygen <=> 4-Maleylacetoacetate (R02519, EC 1.13.11.5). Catalysed by homogentisate 1,2-dioxygenase: DM992_17500.
4. 4-Maleylacetoacetate <=> 4-Fumarylacetoacetate (R03181, EC 5.2.1.2). Catalysed by maleylacetoacetate isomerase: maiA (DM992_05830).
5. 4-Fumarylacetoacetate <=> Acetoacetate + Fumarate. Acetoacetate + Fumarate <=> 4-Fumarylacetoacetate + H2O (R01364, EC 3.7.1.2). Catalysed by fumarylacetoacetase: fahA (DM992_17495); fumarylacetoacetate (FAA) hydrolase: DM992_05280.

Histidine degradation, histidine => N-formiminoglutamate => glutamate (module M00045, complete in this genome):
1. L-Histidine <=> Urocanate. L-Histidine <=> Urocanate + Ammonia (R01168, EC 4.3.1.3). Catalysed by histidine ammonia-lyase: hutH (DM992_09325), DM992_38715.
2. Urocanate <=> 4-Imidazolone-5-propanoate. 4-Imidazolone-5-propanoate <=> Urocanate + H2O (R02914, EC 4.2.1.49). Catalysed by urocanate hydratase: DM992_09335.
3. 4-Imidazolone-5-propanoate <=> N-Formimino-L-glutamate. 4-Imidazolone-5-propanoate + H2O <=> N-Formimino-L-glutamate (R02288, EC 3.5.2.7). Catalysed by imidazolonepropionase: DM992_09345.
4. N-Formimino-L-glutamate <=> N-Formyl-L-glutamate. N-Formimino-L-glutamate + H2O <=> N-Formyl-L-glutamate + Ammonia (R02286, EC 3.5.3.13). Catalysed by formimidoylglutamate deiminase: DM992_09350, DM992_38275.
5. N-Formyl-L-glutamate <=> L-Glutamate. N-Formyl-L-glutamate + H2O <=> Formate + L-Glutamate (R00525, EC 3.5.1.68). Catalysed by N-formylglutamate deformylase: hutG (DM992_09355), hutG (DM992_17845), hutG (DM992_38270).

Pantothenate biosynthesis, valine/L-aspartate => pantothenate (module M00119, complete in this genome):
1. L-Valine <=> 3-Methyl-2-oxobutanoic acid. Reaction R01214 (DM992_06815), as in step 5 of module M00019.
2. 3-Methyl-2-oxobutanoic acid <=> 2-Dehydropantoate. 5,10-Methylenetetrahydrofolate + 3-Methyl-2-oxobutanoic acid + H2O <=> Tetrahydrofolate + 2-Dehydropantoate (R01226, EC 2.1.2.11). Catalysed by 3-methyl-2-oxobutanoate hydroxymethyltransferase: panB (DM992_00225), panB (DM992_27940).
3. 2-Dehydropantoate <=> (R)-Pantoate. (R)-Pantoate + NADP+ <=> 2-Dehydropantoate + NADPH + H+ (R02472, EC 1.1.1.169). Catalysed by 2-dehydropantoate 2-reductase: DM992_10880, DM992_21620, DM992_30890.
4. New starting compound: L-Aspartate <=> beta-Alanine. L-Aspartate <=> beta-Alanine + CO2 (R00489, EC 4.1.1.11). Catalysed by aspartate 1-decarboxylase: DM992_07900.
5. (R)-Pantoate + beta-Alanine <=> Pantothenate. ATP + (R)-Pantoate + beta-Alanine <=> AMP + Diphosphate + Pantothenate (R02473, EC 6.3.2.1). Catalysed by pantoate--beta-alanine ligase: DM992_07905.

Coenzyme A biosynthesis, pantothenate => CoA (module M00120, complete in this genome):
1. Pantothenate <=> D-4'-Phosphopantothenate. ATP + Pantothenate <=> ADP + D-4'-Phosphopantothenate (R03018, EC 2.7.1.33). Catalysed by type III pantothenate kinase: DM992_05320.
2. D-4'-Phosphopantothenate <=> (R)-4'-Phosphopantothenoyl-L-cysteine. CTP + D-4'-Phosphopantothenate + L-Cysteine <=> CMP + Diphosphate + (R)-4'-Phosphopantothenoyl-L-cysteine (R04231, EC 6.3.2.5). Catalysed by phosphopantothenoylcysteine decarboxylase / phosphopantothenate---cysteine ligase: coaBC (DM992_07530).
3. (R)-4'-Phosphopantothenoyl-L-cysteine <=> Pantetheine 4'-phosphate. (R)-4'-Phosphopantothenoyl-L-cysteine <=> Pantetheine 4'-phosphate + CO2 (R03269, EC 4.1.1.36). Catalysed by phosphopantothenoylcysteine decarboxylase / phosphopantothenate---cysteine ligase: coaBC.
4. Pantetheine 4'-phosphate <=> Dephospho-CoA. ATP + Pantetheine 4'-phosphate <=> Diphosphate + Dephospho-CoA (R03035, EC 2.7.7.3). Catalysed by pantetheine-phosphate adenylyltransferase: DM992_05845.
5. Dephospho-CoA <=> CoA. ATP + Dephospho-CoA <=> ADP + CoA (R00130, EC 2.7.1.24). Catalysed by dephospho-CoA kinase: DM992_01150.

Biotin biosynthesis, pimeloyl-ACP/CoA => biotin (module M00123, complete in this genome):
1. Pimeloyl-[acyl-carrier protein] <=> 8-Amino-7-oxononanoate. Pimeloyl-[acyl-carrier protein] + L-Alanine <=> 8-Amino-7-oxononanoate + Acyl-carrier protein + CO2 (R10124, EC 2.3.1.47). Catalysed by 8-amino-7-oxononanoate synthase: bioF (DM992_05165).
2. New starting compound: Pimeloyl-CoA <=> 8-Amino-7-oxononanoate. Pimeloyl-CoA + L-Alanine <=> 8-Amino-7-oxononanoate + CoA + CO2 (R03210, EC 2.3.1.47). Catalysed by 8-amino-7-oxononanoate synthase: bioF.
3. 8-Amino-7-oxononanoate <=> 7,8-Diaminononanoate. S-Adenosyl-L-methionine + 8-Amino-7-oxononanoate <=> S-Adenosyl-4-methylthio-2-oxobutanoate + 7,8-Diaminononanoate (R03231, EC 2.6.1.62). Catalysed by adenosylmethionine---8-amino-7-oxononanoate aminotransferase: DM992_05170.
4. 7,8-Diaminononanoate <=> Dethiobiotin. ATP + 7,8-Diaminononanoate + CO2 <=> ADP + Orthophosphate + Dethiobiotin (R03182, EC 6.3.3.3). Catalysed by dethiobiotin synthetase: bioD (DM992_05160).
5. Dethiobiotin <=> Biotin. Dethiobiotin + Sulfur donor + 2 S-Adenosyl-L-methionine + 2 e- + 2 H+ <=> Biotin + 2 L-Methionine + 2 5'-Deoxyadenosine (R01078, EC 2.8.1.6). Catalysed by biotin synthase: bioB (DM992_05155).

Homoprotocatechuate degradation, homoprotocatechuate => 2-oxohept-3-enedioate (module M00533, complete in this genome):
1. 3,4-Dihydroxyphenylacetate <=> 2-Hydroxy-5-carboxymethylmuconate semialdehyde. 3,4-Dihydroxyphenylacetate + Oxygen <=> 2-Hydroxy-5-carboxymethylmuconate semialdehyde (R03303, EC 1.13.11.15). Catalysed by 3,4-dihydroxyphenylacetate 2,3-dioxygenase: hpaD (DM992_19100).
2. 2-Hydroxy-5-carboxymethylmuconate semialdehyde <=> 5-Carboxymethyl-2-hydroxymuconate. 2-Hydroxy-5-carboxymethylmuconate semialdehyde + NAD+ + H2O <=> 5-Carboxymethyl-2-hydroxymuconate + NADH + H+ (R04418, EC 1.2.1.60). Catalysed by 5-carboxymethyl-2-hydroxymuconic-semialdehyde dehydrogenase: hpaE (DM992_19105).
3. 5-Carboxymethyl-2-hydroxymuconate <=> 5-Carboxy-2-oxohept-3-enedioate (R04379, EC 5.3.3.10). Catalysed by 5-carboxymethyl-2-hydroxymuconate isomerase: DM992_19095.
4. 5-Carboxy-2-oxohept-3-enedioate <=> 2-Hydroxyhepta-2,4-dienedioate. 5-Carboxy-2-oxohept-3-enedioate <=> 2-Hydroxyhepta-2,4-dienedioate + CO2 (R04380, EC 4.1.1.68). Catalysed by 5-oxopent-3-ene-1,2,5-tricarboxylate decarboxylase / 2-hydroxyhepta-2,4-diene-1,7-dioate isomerase: DM992_19110, DM992_19115.
5. 2-Hydroxyhepta-2,4-dienedioate <=> 2-Oxohept-3-enedioate. 2-Oxohept-3-enedioate <=> 2-Hydroxyhepta-2,4-dienedioate (R04134, EC 5.3.3.-). Catalysed by 5-oxopent-3-ene-1,2,5-tricarboxylate decarboxylase / 2-hydroxyhepta-2,4-diene-1,7-dioate isomerase: DM992_19110, DM992_19115.

Galactonate degradation, De Ley-Doudoroff pathway, galactonate => glycerate-3P (module M00552, complete in this genome):
1. D-Galactonate <=> 2-Dehydro-3-deoxy-D-galactonate. D-Galactonate <=> 2-Dehydro-3-deoxy-D-galactonate + H2O (R03033, EC 4.2.1.6). Catalysed by galactonate dehydratase: DM992_06645.
2. 2-Dehydro-3-deoxy-D-galactonate <=> 2-Dehydro-3-deoxy-6-phospho-D-galactonate. ATP + 2-Dehydro-3-deoxy-D-galactonate <=> ADP + 2-Dehydro-3-deoxy-6-phospho-D-galactonate (R03387, EC 2.7.1.58). Catalysed by 2-dehydro-3-deoxygalactonokinase: DM992_00910.
3. 2-Dehydro-3-deoxy-6-phospho-D-galactonate <=> D-Glyceraldehyde 3-phosphate. 2-Dehydro-3-deoxy-6-phospho-D-galactonate <=> Pyruvate + D-Glyceraldehyde 3-phosphate (R01064, EC 4.1.2.21). Catalysed by 2-dehydro-3-deoxyphosphogalactonate aldolase: DM992_00905.
4. D-Glyceraldehyde 3-phosphate <=> 3-Phospho-D-glyceroyl phosphate. Reaction R01061 (gap), as in step 6 of module M00001.
5. 3-Phospho-D-glyceroyl phosphate <=> 3-Phospho-D-glycerate. Reaction R01512 (pgk), as in step 7 of module M00001.

Arginine succinyltransferase pathway, arginine => glutamate (module M00879, complete in this genome):
1. L-Arginine <=> N2-Succinyl-L-arginine. Succinyl-CoA + L-Arginine <=> CoA + N2-Succinyl-L-arginine (R00832, EC 2.3.1.109). Catalysed by arginine N-succinyltransferase: astA (DM992_15635), aruF (DM992_15640).
2. N2-Succinyl-L-arginine <=> N2-Succinyl-L-ornithine. N2-Succinyl-L-arginine + 2 H2O <=> N2-Succinyl-L-ornithine + CO2 + 2 Ammonia (R04189, EC 3.5.3.23). Catalysed by succinylarginine dihydrolase: astB (DM992_15625).
3. N2-Succinyl-L-ornithine <=> N-Succinyl-L-glutamate 5-semialdehyde. N2-Succinyl-L-ornithine + 2-Oxoglutarate <=> N-Succinyl-L-glutamate 5-semialdehyde + L-Glutamate (R04217, EC 2.6.1.81). Catalysed by succinylornithine aminotransferase: DM992_15645.
4. N-Succinyl-L-glutamate 5-semialdehyde <=> N-Succinyl-L-glutamate. N-Succinyl-L-glutamate 5-semialdehyde + NAD+ + H2O <=> N-Succinyl-L-glutamate + NADH + H+ (R05049, EC 1.2.1.71). Catalysed by succinylglutamic semialdehyde dehydrogenase: astD (DM992_15630).
5. N-Succinyl-L-glutamate <=> L-Glutamate. N-Succinyl-L-glutamate + H2O <=> L-Glutamate + Succinate (R00411, EC 3.5.1.96). Catalysed by succinylglutamate desuccinylase: astE (DM992_15620).

Molybdenum cofactor biosynthesis, GTP => molybdenum cofactor (module M00880, complete in this genome):
1. GTP <=> (8S)-3',8-Cyclo-7,8-dihydroguanosine 5'-triphosphate. GTP + S-Adenosyl-L-methionine + Reduced acceptor <=> (8S)-3',8-Cyclo-7,8-dihydroguanosine 5'-triphosphate + 5'-Deoxyadenosine + L-Methionine + Acceptor (R09394, EC 4.1.99.22). Catalysed by GTP 3',8-cyclase: DM992_11820, moaA (DM992_16050), moaA (DM992_37530).
2. (8S)-3',8-Cyclo-7,8-dihydroguanosine 5'-triphosphate <=> Precursor Z. (8S)-3',8-Cyclo-7,8-dihydroguanosine 5'-triphosphate + H2O <=> Precursor Z + Diphosphate (R11372, EC 4.6.1.17). Catalysed by cyclic pyranopterin monophosphate synthase: moaC (DM992_06780).
3. Precursor Z <=> Molybdopterin. Precursor Z + 2 Thiocarboxy-[sulfur-carrier protein] <=> Molybdopterin + 2 Sulfur-carrier protein (R09395, EC 2.8.1.12). Catalysed by molybdopterin synthase catalytic subunit: DM992_11375, DM992_37525.
4. Molybdopterin <=> Adenylated molybdopterin. ATP + Molybdopterin <=> Diphosphate + Adenylated molybdopterin (R09726, EC 2.7.7.75). Catalysed by molybdopterin adenylyltransferase: DM992_16215.
5. Adenylated molybdopterin <=> Molybdoenzyme molybdenum cofactor. Adenylated molybdopterin + Molybdate <=> Molybdoenzyme molybdenum cofactor + AMP + H2O (R09735, EC 2.10.1.1). Catalysed by molybdopterin molybdotransferase: DM992_11365, DM992_16060, DM992_37540.

Adenine ribonucleotide biosynthesis, IMP => ADP,ATP (module M00049, complete in this genome):
1. IMP <=> N6-(1,2-Dicarboxyethyl)-AMP. GTP + IMP + L-Aspartate <=> GDP + Orthophosphate + N6-(1,2-Dicarboxyethyl)-AMP (R01135, EC 6.3.4.4). Catalysed by adenylosuccinate synthase: DM992_11635, DM992_35175.
2. N6-(1,2-Dicarboxyethyl)-AMP <=> AMP. N6-(1,2-Dicarboxyethyl)-AMP <=> Fumarate + AMP (R01083, EC 4.3.2.2). Catalysed by adenylosuccinate lyase: DM992_00675.
3. AMP <=> ADP. ATP + AMP <=> 2 ADP (R00127, EC 2.7.4.3). Catalysed by adenylate kinase: DM992_07225.
4. ADP <=> ATP. ATP + NDP <=> ADP + Nucleoside triphosphate (R00331, EC 2.7.4.6). Catalysed by nucleoside-diphosphate kinase: DM992_11560.

CMP-KDO biosynthesis, ribulose-5P => CMP-KDO (module M00063, complete in this genome):
1. D-Ribulose 5-phosphate <=> D-Arabinose 5-phosphate. D-Arabinose 5-phosphate <=> D-Ribulose 5-phosphate (R01530, EC 5.3.1.13). Catalysed by arabinose-5-phosphate isomerase: DM992_05955.
2. D-Arabinose 5-phosphate <=> 3-Deoxy-D-manno-octulosonate 8-phosphate. 3-Deoxy-D-manno-octulosonate 8-phosphate + Orthophosphate <=> Phosphoenolpyruvate + D-Arabinose 5-phosphate + H2O (R03254, EC 2.5.1.55). Catalysed by 2-dehydro-3-deoxyphosphooctonate aldolase (KDO 8-P synthase): DM992_09700.
3. 3-Deoxy-D-manno-octulosonate 8-phosphate <=> 3-Deoxy-D-manno-octulosonate. 3-Deoxy-D-manno-octulosonate 8-phosphate + H2O <=> 3-Deoxy-D-manno-octulosonate + Orthophosphate (R03350, EC 3.1.3.45). Catalysed by 3-deoxy-D-manno-octulosonate 8-phosphate phosphatase (KDO 8-P phosphatase): DM992_05950.
4. 3-Deoxy-D-manno-octulosonate <=> CMP-3-deoxy-D-manno-octulosonate. CTP + 3-Deoxy-D-manno-octulosonate <=> Diphosphate + CMP-3-deoxy-D-manno-octulosonate (R03351, EC 2.7.7.38). Catalysed by 3-deoxy-manno-octulosonate cytidylyltransferase (CMP-KDO synthetase): DM992_07230.

Entner-Doudoroff pathway, glucose-6P => glyceraldehyde-3P + pyruvate (module M00008, complete in this genome):
1. beta-D-Glucose 6-phosphate <=> D-Glucono-1,5-lactone 6-phosphate. Reaction R02736 (zwf), as in step 1 of module M00004.
2. D-Glucono-1,5-lactone 6-phosphate <=> 6-Phospho-D-gluconate. Reaction R02035 (pgl, DM992_08435, DM992_09235, DM992_34495), as in step 2 of module M00004.
3. 6-Phospho-D-gluconate <=> 2-Dehydro-3-deoxy-6-phospho-D-gluconate. 6-Phospho-D-gluconate <=> 2-Dehydro-3-deoxy-6-phospho-D-gluconate + H2O (R02036, EC 4.2.1.12). Catalysed by phosphogluconate dehydratase: DM992_00710.
4. 2-Dehydro-3-deoxy-6-phospho-D-gluconate <=> D-Glyceraldehyde 3-phosphate + Pyruvate (R05605, EC 4.1.2.14). Catalysed by 2-dehydro-3-deoxyphosphogluconate aldolase / (4S)-4-hydroxy-2-oxoglutarate aldolase: DM992_00705.

Assimilatory sulfate reduction, sulfate => H2S (module M00176, complete in this genome):
1. Sulfate <=> Adenylyl sulfate. ATP + Sulfate <=> Diphosphate + Adenylyl sulfate (R00529, EC 2.7.7.4). Catalysed by bifunctional enzyme CysN/CysC: DM992_09255; sulfate adenylyltransferase subunit 1: DM992_07750; sulfate adenylyltransferase subunit 2: DM992_07745, DM992_09260.
2. Adenylyl sulfate <=> 3'-Phosphoadenylyl sulfate. ATP + Adenylyl sulfate <=> ADP + 3'-Phosphoadenylyl sulfate (R00509, EC 2.7.1.25). Catalysed by adenylylsulfate kinase: cysC (DM992_09380), cysC (DM992_31080); bifunctional enzyme CysN/CysC: DM992_09255.
3. 3'-Phosphoadenylyl sulfate <=> Sulfite. Thioredoxin + 3'-Phosphoadenylyl sulfate <=> Thioredoxin disulfide + Sulfite + Adenosine 3',5'-bisphosphate (R02021, EC 1.8.4.8). Catalysed by phosphoadenosine phosphosulfate reductase: DM992_07740.
4. Sulfite <=> Hydrogen sulfide. Hydrogen sulfide + 3 NADP+ + 3 H2O <=> Sulfite + 3 NADPH + 3 H+ (R00858, EC 1.8.1.2). Catalysed by sulfite reductase (NADPH) flavoprotein alpha-component: DM992_32240; sulfite reductase (NADPH) hemoprotein beta-component: DM992_07730, DM992_32315.

Glycine cleavage system (module M00621, complete in this genome):
1. Glycine + Lipoylprotein <=> [Protein]-S8-aminomethyldihydrolipoyllysine + CO2 (R03425, EC 1.4.4.2). Catalysed by glycine cleavage system P protein (glycine dehydrogenase): gcvP (DM992_03190), gcvP (DM992_35360).
2. [Protein]-S8-aminomethyldihydrolipoyllysine + Tetrahydrofolate <=> Dihydrolipoylprotein + 5,10-Methylenetetrahydrofolate + Ammonia (R04125, EC 2.1.2.10). Catalysed by glycine cleavage system T protein (aminomethyltransferase): gcvT (DM992_03180), DM992_35350.
3. Dihydrolipoylprotein <=> Lipoylprotein. Dihydrolipoylprotein + NAD+ <=> Lipoylprotein + NADH + H+ (R03815, EC 1.8.1.4). Catalysed by dihydrolipoyl dehydrogenase: lpdA.
4. From the substrate of step 2: Glycine + Tetrahydrofolate <=> Ammonia + 5,10-Methylenetetrahydrofolate. Glycine + Tetrahydrofolate + NAD+ <=> 5,10-Methylenetetrahydrofolate + Ammonia + CO2 + NADH + H+ (R01221, EC 1.4.1.27). Catalysed by glycine cleavage system P protein (glycine dehydrogenase): gcvP; dihydrolipoyl dehydrogenase: lpdA; glycine cleavage system T protein (aminomethyltransferase): gcvT, DM992_35350; glycine cleavage system H protein: gcvH (DM992_03185), gcvH (DM992_35365).

Catechol ortho-cleavage, catechol => 3-oxoadipate (module M00568, complete in this genome):
1. Catechol <=> cis,cis-Muconate. Catechol + Oxygen <=> cis,cis-Muconate (R00817, EC 1.13.11.1). Catalysed by catechol 1,2-dioxygenase: catA (DM992_29650), catA (DM992_37890).
2. cis,cis-Muconate <=> (S)-5-Oxo-2,5-dihydrofuran-2-acetate (R06989, EC 5.5.1.1). Catalysed by muconate cycloisomerase: DM992_29655, DM992_37885.
3. (S)-5-Oxo-2,5-dihydrofuran-2-acetate <=> 2-Oxo-2,3-dihydrofuran-5-acetate (R06990, EC 5.3.3.4). Catalysed by muconolactone D-isomerase: catC (DM992_29645).
4. 2-Oxo-2,3-dihydrofuran-5-acetate <=> 3-Oxoadipate. 2-Oxo-2,3-dihydrofuran-5-acetate + H2O <=> 3-Oxoadipate (R02991, EC 3.1.1.24). Catalysed by 3-oxoadipate enol-lactonase: pcaD (DM992_26255).

Leucine biosynthesis, 2-oxoisovalerate => 2-oxoisocaproate (module M00432, complete in this genome):
1. 3-Methyl-2-oxobutanoic acid + Acetyl-CoA <=> alpha-Isopropylmalate. alpha-Isopropylmalate + CoA <=> Acetyl-CoA + 3-Methyl-2-oxobutanoic acid + H2O (R01213, EC 2.3.3.13). Catalysed by 2-isopropylmalate synthase: leuA (DM992_05820), DM992_08755, leuA (DM992_27175).
2. alpha-Isopropylmalate => (2R,3S)-3-Isopropylmalate. alpha-Isopropylmalate <=> 2-Isopropylmaleate + H2O (R03968, EC 4.2.1.33). Catalysed by 3-isopropylmalate/(R)-2-methylmalate dehydratase large subunit: leuC (DM992_30625); 3-isopropylmalate/(R)-2-methylmalate dehydratase small subunit: leuD (DM992_30635). Then: (2R,3S)-3-Isopropylmalate <=> 2-Isopropylmaleate + H2O (R04001, EC 4.2.1.33). Catalysed by 3-isopropylmalate/(R)-2-methylmalate dehydratase large subunit: leuC; 3-isopropylmalate/(R)-2-methylmalate dehydratase small subunit: leuD.
3. (2R,3S)-3-Isopropylmalate <=> 4-Methyl-2-oxopentanoate. (2R,3S)-3-Isopropylmalate + NAD+ <=> (2S)-2-Isopropyl-3-oxosuccinate + NADH + H+ (R04426, EC 1.1.1.85). Catalysed by 3-isopropylmalate dehydrogenase: leuB (DM992_30640). Then: 4-Methyl-2-oxopentanoate + CO2 <=> (2S)-2-Isopropyl-3-oxosuccinate (R01652). Non-enzymatic.

Fatty acid biosynthesis, initiation (module M00082, complete in this genome):
1. Acetyl-CoA <=> Malonyl-CoA. ATP + Acetyl-CoA + HCO3- <=> ADP + Orthophosphate + Malonyl-CoA (R00742, EC 6.4.1.2). Catalysed by acetyl-CoA carboxylase, biotin carboxylase subunit: accC (DM992_00980), DM992_41375; acetyl-CoA carboxylase carboxyl transferase subunit alpha: DM992_09875; acetyl-CoA carboxylase carboxyl transferase subunit beta: DM992_30690; acetyl-CoA carboxylase biotin carboxyl carrier protein: DM992_00975, DM992_41380.
2. Malonyl-CoA <=> Malonyl-[acyl-carrier protein]. Malonyl-CoA + Acyl-carrier protein <=> CoA + Malonyl-[acyl-carrier protein] (R01626, EC 2.3.1.39). Catalysed by [acyl-carrier-protein] S-malonyltransferase: DM992_15220, fabD (DM992_15985).
3. From the substrate of step 1: Acetyl-CoA <=> Acetyl-[acyl-carrier protein]. Reaction R01624. No gene is listed for this step.
4. Acetyl-[acyl-carrier protein] + Malonyl-[acyl-carrier protein] <=> Acetoacetyl-[acp]. Reaction R04355 (DM992_06115, fabF), as in step 1 of module M00083.
* Alternative to steps 3-4: Acetyl-CoA + Malonyl-[acyl-carrier protein] <=> Acetoacetyl-[acp]. Acetyl-CoA + Malonyl-[acyl-carrier protein] <=> Acetoacetyl-[acp] + CoA + CO2 (R10707, EC 2.3.1.180). Catalysed by 3-oxoacyl-[acyl-carrier-protein] synthase III: DM992_15990, DM992_36005.

dTDP-L-Rha biosynthesis, Glc-1P => dTDP-L-Rha (module M00793, complete in this genome):
1. D-Glucose 1-phosphate <=> dTDP-glucose. dTTP + D-Glucose 1-phosphate <=> Diphosphate + dTDP-glucose (R02328, EC 2.7.7.24). Catalysed by glucose-1-phosphate thymidylyltransferase: rfbA (DM992_00135), rfbA (DM992_17250), rfbA (DM992_37085).
2. dTDP-glucose <=> dTDP-4-oxo-6-deoxy-D-glucose. dTDP-glucose <=> dTDP-4-oxo-6-deoxy-D-glucose + H2O (R06513, EC 4.2.1.46). Catalysed by dTDP-glucose 4,6-dehydratase: rfbB (DM992_00125), rfbB (DM992_17255), rfbB (DM992_37070).
3. dTDP-4-oxo-6-deoxy-D-glucose <=> dTDP-4-dehydro-beta-L-rhamnose (R06514, EC 5.1.3.13). Catalysed by dTDP-4-dehydrorhamnose 3,5-epimerase: rfbC (DM992_00145), rfbC (DM992_17245), rfbC (DM992_37080).
4. dTDP-4-dehydro-beta-L-rhamnose <=> dTDP-L-rhamnose. dTDP-L-rhamnose + NADP+ <=> dTDP-4-dehydro-beta-L-rhamnose + NADPH + H+ (R02777, EC 1.1.1.133). Catalysed by dTDP-4-dehydrorhamnose reductase: rfbD (DM992_00130), rfbD (DM992_17240), DM992_34895, rfbD (DM992_37075).

Lipoic acid biosynthesis, plants and bacteria, octanoyl-ACP => dihydrolipoyl-E2/H (module M00881, complete in this genome):
1. Octanoyl-[acp] <=> [Lipoyl-carrier protein E2]-N6-octanoyl-L-lysine. Octanoyl-[acp] + Lipoyl-carrier protein E2 <=> [Lipoyl-carrier protein E2]-N6-octanoyl-L-lysine + Acyl-carrier protein (R12427, EC 2.3.1.181). Catalysed by lipoyl(octanoyl) transferase: DM992_05410.
2. [Lipoyl-carrier protein E2]-N6-octanoyl-L-lysine <=> Enzyme N6-(dihydrolipoyl)lysine. [Lipoyl-carrier protein E2]-N6-octanoyl-L-lysine + [Fe-S] cluster scaffold protein carrying a [4Fe-4S]2+ cluster + 2 S-Adenosyl-L-methionine + 2 Reduced [2Fe-2S] ferredoxin + 8 H+ <=> Enzyme N6-(dihydrolipoyl)lysine + [Fe-S] cluster scaffold protein + 2 Hydrogen sulfide + 4 Fe2+ + 2 L-Methionine + 2 5'-Deoxyadenosine + 2 Oxidized [2Fe-2S] ferredoxin (R12423, EC 2.8.1.8). Catalysed by lipoyl synthase: lipA (DM992_05415), lipA (DM992_11445), lipA (DM992_35345).
3. From the substrate of step 1: Octanoyl-[acp] <=> [Glycine cleavage system H]-N6-octanoyl-L-lysine. Octanoyl-[acp] + Glycine cleavage system H <=> [Glycine cleavage system H]-N6-octanoyl-L-lysine + Acyl-carrier protein (R12428, EC 2.3.1.181). Catalysed by lipoyl(octanoyl) transferase: DM992_05410.
4. [Glycine cleavage system H]-N6-octanoyl-L-lysine <=> Dihydrolipoylprotein. [Glycine cleavage system H]-N6-octanoyl-L-lysine + [Fe-S] cluster scaffold protein carrying a [4Fe-4S]2+ cluster + 2 S-Adenosyl-L-methionine + 2 Reduced [2Fe-2S] ferredoxin + 8 H+ <=> Dihydrolipoylprotein + [Fe-S] cluster scaffold protein + 2 Hydrogen sulfide + 4 Fe2+ + 2 L-Methionine + 2 5'-Deoxyadenosine + 2 Oxidized [2Fe-2S] ferredoxin (R12424, EC 2.8.1.8). Catalysed by lipoyl synthase: lipA.

Hydroxyproline degradation, trans-4-hydroxy-L-proline => 2-oxoglutarate (module M00948, complete in this genome):
1. Hydroxyproline <=> cis-4-Hydroxy-D-proline (R03296, EC 5.1.1.8). Catalysed by 4-hydroxyproline epimerase: DM992_19525.
2. cis-4-Hydroxy-D-proline <=> 1-Pyrroline-4-hydroxy-2-carboxylate. cis-4-Hydroxy-D-proline + Acceptor <=> 1-Pyrroline-4-hydroxy-2-carboxylate + Reduced acceptor (R11428, EC 1.5.99.-). Catalysed by D-hydroxyproline dehydrogenase subunit beta: DM992_19520; D-hydroxyproline dehydrogenase subunit alpha: DM992_19510; D-hydroxyproline dehydrogenase subunit gamma: DM992_19515.
3. 1-Pyrroline-4-hydroxy-2-carboxylate <=> 2,5-Dioxopentanoate. 1-Pyrroline-4-hydroxy-2-carboxylate + H2O <=> 2,5-Dioxopentanoate + Ammonia (R02280, EC 3.5.4.22). Catalysed by 1-pyrroline-4-hydroxy-2-carboxylate deaminase: DM992_19530.
4. 2,5-Dioxopentanoate <=> 2-Oxoglutarate. 2,5-Dioxopentanoate + NADP+ + H2O <=> 2-Oxoglutarate + NADPH + H+ (R00264, EC 1.2.1.26, 1.2.1.3). Catalysed by aldehyde dehydrogenase (NAD+): DM992_08030, DM992_11930, DM992_33150, DM992_34100, DM992_34820; 2,5-dioxopentanoate dehydrogenase: DM992_19545, DM992_24260.

Guanine ribonucleotide degradation, GMP => Urate (module M00959, complete in this genome):
1. GMP <=> Guanosine. GMP + H2O <=> Guanosine + Orthophosphate (R01227, EC 3.1.3.5). Catalysed by 5'/3'-nucleotidase: DM992_11520, DM992_27335.
2. Guanosine <=> Guanine. Guanosine + Orthophosphate <=> Guanine + alpha-D-Ribose 1-phosphate (R02147, EC 2.4.2.1). Catalysed by purine-nucleoside/S-methyl-5'-thioadenosine phosphorylase / adenosine deaminase: pgeF; purine/pyrimidine-nucleoside phosphorylase: DM992_31990.
3. Guanine <=> Xanthine. Guanine + H2O <=> Xanthine + Ammonia (R01676, EC 3.5.4.3). Catalysed by guanine deaminase: guaD (DM992_16535).
4. Xanthine <=> Urate. Reaction R02103 (xdhA, xdhB, DM992_32970), as in step 1 of module M00546.

UDP-MurNAc biosynthesis, anhMurNAc => UDP-MurNAc (module M00996, complete in this genome):
1. 1,6-Anhydro-N-acetyl-beta-muramate <=> N-Acetylmuramic acid 6-phosphate. ATP + 1,6-Anhydro-N-acetyl-beta-muramate + H2O <=> ADP + N-Acetylmuramic acid 6-phosphate (R12755, EC 2.7.1.170). Catalysed by anhydro-N-acetylmuramic acid kinase: DM992_00590.
2. N-Acetylmuramic acid 6-phosphate <=> N-Acetylmuramate. N-Acetylmuramic acid 6-phosphate + H2O <=> N-Acetylmuramate + Orthophosphate (R11785, EC 3.1.3.105). Catalysed by N-acetyl-D-muramate 6-phosphate phosphatase: gph (DM992_16425).
3. N-Acetylmuramate <=> N-Acetylmuramic acid alpha-1-phosphate. N-Acetylmuramate + ATP <=> N-Acetylmuramic acid alpha-1-phosphate + ADP (R11024, EC 2.7.1.221). Catalysed by N-acetylmuramate 1-kinase: DM992_06420.
4. N-Acetylmuramic acid alpha-1-phosphate <=> UDP-N-acetylmuramate. N-Acetylmuramic acid alpha-1-phosphate + UTP <=> UDP-N-acetylmuramate + Diphosphate (R11025, EC 2.7.7.99). Catalysed by N-acetyl-alpha-D-muramate 1-phosphate uridylyltransferase: DM992_06415.

Serine biosynthesis, glycerate-3P => serine (module M00020, complete in this genome):
1. 3-Phospho-D-glycerate <=> 3-Phosphonooxypyruvate. 3-Phospho-D-glycerate + NAD+ <=> 3-Phosphonooxypyruvate + NADH + H+ (R01513, EC 1.1.1.95). Catalysed by D-3-phosphoglycerate dehydrogenase / 2-oxoglutarate reductase: DM992_04135.
2. 3-Phosphonooxypyruvate <=> O-Phospho-L-serine. O-Phospho-L-serine + 2-Oxoglutarate <=> 3-Phosphonooxypyruvate + L-Glutamate (R04173, EC 2.6.1.52). Catalysed by phosphoserine aminotransferase: DM992_16400.
3. O-Phospho-L-serine <=> L-Serine. O-Phospho-L-serine + H2O <=> L-Serine + Orthophosphate (R00582, EC 3.1.3.3). Catalysed by phosphoserine phosphatase: serB (DM992_11740).

Phenylalanine biosynthesis, chorismate => phenylpyruvate => phenylalanine (module M00024, complete in this genome):
1. Chorismate <=> Prephenate (R01715, EC 5.4.99.5). Catalysed by chorismate mutase: DM992_16605; chorismate mutase / prephenate dehydratase: DM992_16395, DM992_22120, DM992_25015.
2. Prephenate <=> Phenylpyruvate. Prephenate <=> Phenylpyruvate + H2O + CO2 (R01373, EC 4.2.1.51, 4.2.1.91). Catalysed by cyclohexadienyl dehydratase: DM992_03360; chorismate mutase / prephenate dehydratase: DM992_16395, DM992_22120, DM992_25015.
3. Phenylpyruvate <=> L-Phenylalanine. L-Phenylalanine + 2-Oxoglutarate <=> Phenylpyruvate + L-Glutamate (R00694, EC 2.6.1.57, 2.6.1.9). Catalysed by histidinol-phosphate aminotransferase: DM992_01990, DM992_05855, DM992_34520; aromatic-amino-acid transaminase: DM992_09040, DM992_09405, DM992_18505.

Proline biosynthesis, glutamate => proline (module M00015, complete in this genome):
1. L-Glutamate <=> L-Glutamyl 5-phosphate. ATP + L-Glutamate <=> ADP + L-Glutamyl 5-phosphate (R00239, EC 2.7.2.11). Catalysed by glutamate 5-kinase: DM992_01100.
2. L-Glutamyl 5-phosphate <=> L-Glutamate 5-semialdehyde. L-Glutamate 5-semialdehyde + Orthophosphate + NADP+ <=> L-Glutamyl 5-phosphate + NADPH + H+ (R03313, EC 1.2.1.41). Catalysed by glutamate-5-semialdehyde dehydrogenase: DM992_00730.
3. L-Glutamate 5-semialdehyde <=> (S)-1-Pyrroline-5-carboxylate. L-Glutamate 5-semialdehyde <=> (S)-1-Pyrroline-5-carboxylate + H2O (R03314). Non-enzymatic.
4. (S)-1-Pyrroline-5-carboxylate <=> L-Proline. L-Proline + NADP+ <=> (S)-1-Pyrroline-5-carboxylate + NADPH + H+ (R01251, EC 1.5.1.2). Catalysed by pyrroline-5-carboxylate reductase: DM992_00355.

Acylglycerol degradation (module M00098, complete in this genome):
1. Triacylglycerol <=> 1,2-Diacyl-sn-glycerol. Triacylglycerol + H2O <=> 1,2-Diacyl-sn-glycerol + Fatty acid (R02250, EC 3.1.1.3). Catalysed by triacylglycerol lipase: DM992_30425.
2. 1,2-Diacyl-sn-glycerol <=> 1-Acylglycerol. 1,2-Diacyl-sn-glycerol + H2O <=> 1-Acylglycerol + Fatty acid (R02687, EC 3.1.1.3). Catalysed by triacylglycerol lipase: DM992_30425.
3. 1-Acylglycerol <=> Glycerol. 1-Acylglycerol + H2O <=> Glycerol + Fatty acid (R01351, EC 3.1.1.23). Catalysed by acylglycerol lipase: DM992_16320.

UDP-Glc biosynthesis, Glc => UDP-Glc (module M00549, complete in this genome):
1. alpha-D-Glucose <=> alpha-D-Glucose 6-phosphate. Reaction R01786 (DM992_16840, DM992_28470), as in step 1 of module M00001.
2. alpha-D-Glucose 6-phosphate <=> D-Glucose 1-phosphate. D-Glucose 1-phosphate <=> alpha-D-Glucose 6-phosphate (R00959, EC 5.4.2.2). Catalysed by phosphomannomutase / phosphoglucomutase: DM992_17145.
3. D-Glucose 1-phosphate <=> UDP-glucose. UTP + D-Glucose 1-phosphate <=> Diphosphate + UDP-glucose (R00289, EC 2.7.7.9). Catalysed by UTP--glucose-1-phosphate uridylyltransferase: galU (DM992_14295), galU (DM992_30755).

Betaine biosynthesis, choline => betaine (module M00555, complete in this genome):
1. Choline <=> Betaine aldehyde. Choline + Acceptor <=> Betaine aldehyde + Reduced acceptor (R01025, EC 1.1.99.1). Catalysed by choline dehydrogenase: betA (DM992_23210), betA (DM992_35390).
2. Betaine aldehyde <=> Betaine. Betaine aldehyde + NAD+ + H2O <=> Betaine + NADH + 2 H+ (R02565, EC 1.2.1.8). Catalysed by betaine-aldehyde dehydrogenase: DM992_23205. Alternatively: Betaine aldehyde + NADP+ + H2O <=> Betaine + NADPH + 2 H+ (R02566, EC 1.2.1.8). Catalysed by betaine-aldehyde dehydrogenase: DM992_23205.

Dissimilatory nitrate reduction, nitrate => ammonia (module M00530, complete in this genome):
1. Nitrate <=> Nitrite. Nitrite + Acceptor + H2O <=> Nitrate + Reduced acceptor (R00798, EC 1.7.99.-). Catalysed by nitrate reductase / nitrite oxidoreductase, alpha subunit: DM992_37235; nitrate reductase / nitrite oxidoreductase, beta subunit: narH (DM992_37240); nitrate reductase gamma subunit: narI (DM992_37250). Alternatively: Nitrate + Hydroquinone <=> Nitrite + Quinone + H2O (R09497, EC 1.7.5.1). Catalysed by nitrate reductase / nitrite oxidoreductase, alpha subunit: DM992_37235; nitrate reductase / nitrite oxidoreductase, beta subunit: narH; nitrate reductase gamma subunit: narI.
2. Nitrite <=> Ammonia. Ammonia + 3 NAD+ + 2 H2O <=> Nitrite + 3 NADH + 3 H+ (R00787, EC 1.7.1.15). Catalysed by nitrite reductase (NADH) large subunit: DM992_32230; nitrite reductase (NADH) small subunit: nirD (DM992_32235).

Phosphatidylcholine (PC) biosynthesis, PE => PC (module M00091, complete in this genome):
1. Phosphatidylethanolamine <=> Phosphatidyl-N-methylethanolamine. S-Adenosyl-L-methionine + Phosphatidylethanolamine <=> S-Adenosyl-L-homocysteine + Phosphatidyl-N-methylethanolamine (R02056, EC 2.1.1.17). Catalysed by phosphatidylethanolamine/phosphatidyl-N-methylethanolamine N-methyltransferase: DM992_27485.
2. Phosphatidyl-N-methylethanolamine <=> Phosphatidyl-N-dimethylethanolamine. S-Adenosyl-L-methionine + Phosphatidyl-N-methylethanolamine <=> S-Adenosyl-L-homocysteine + Phosphatidyl-N-dimethylethanolamine (R03424, EC 2.1.1.71). Catalysed by phosphatidylethanolamine/phosphatidyl-N-methylethanolamine N-methyltransferase: DM992_27485.
3. Phosphatidyl-N-dimethylethanolamine <=> Phosphatidylcholine. S-Adenosyl-L-methionine + Phosphatidyl-N-dimethylethanolamine <=> S-Adenosyl-L-homocysteine + Phosphatidylcholine (R01320, EC 2.1.1.71). Catalysed by phosphatidylethanolamine/phosphatidyl-N-methylethanolamine N-methyltransferase: DM992_27485.

Phosphatidylethanolamine (PE) biosynthesis, PA => PS => PE (module M00093, complete in this genome):
1. Phosphatidate <=> CDP-diacylglycerol. CTP + Phosphatidate <=> Diphosphate + CDP-diacylglycerol (R01799, EC 2.7.7.41). Catalysed by phosphatidate cytidylyltransferase: DM992_10295, DM992_14650.
